Path2Models BMID000000142334: Tryptophan metabolism
Organism: Shigella flexneri serotype X (strain 2002017)
6 reactions and 6 genes.
The model assigns no subsystems; reactions are grouped by the KEGG pathway of their KEGG reaction, so a group may be only a fragment of its pathway. Arrows are two-way because the pipeline did not curate directions.

1. (S)-3-Hydroxybutanoyl-CoA hydro-lyase (MNXR1863_i), EC 4.2.1.-, 4.2.1.116, 4.2.1.17, 4.2.1.55
   H2O + crotonoyl-CoA(4-) <-> (S)-3-hydroxybutanoyl-CoA(4-)  (intracellular)
   Genes: SFxv_2664 or SFxv_4275

2. (S)-3-Hydroxybutanoyl-CoA:NAD+ oxidoreductase (MNXR2899_i), EC 1.1.1.157, 1.1.1.211, 1.1.1.35
   H(+) + NADH(2-) + acetoacetyl-CoA(4-) <-> (S)-3-hydroxybutanoyl-CoA(4-) + NAD(+)  (intracellular)
   Genes: SFxv_2664 or SFxv_4275

3. 2-oxoadipate dehydrogenase complex (MNXR103_i), EC 1.2.1.52, 1.2.4.2, 1.8.1.4, 2.3.1.61
   CoA + 2-oxoadipate(2-) + NAD(+) <-> NADH(2-) + CO(2) + glutaryl-CoA(5-)  (intracellular)
   Genes: SFxv_0629

4. Acetyl-CoA:acetyl-CoA C-acetyltransferase (MNXR341_i), EC 2.3.1.16, 2.3.1.9
   CoA + acetoacetyl-CoA(4-) <-> 2 acetyl-CoA(4-)  (intracellular)
   Genes: SFxv_3128

5. L-tryptophan indole-lyase (deaminating; pyruvate-forming) (MNXR5136_i), EC 4.1.99.1
   H2O + L-tryptophan zwitterion <-> NH4(+) + pyruvate + indole  (intracellular)
   Genes: SFxv_4081

6. R02670 (MNXR46091_i), EC 1.11.1.21, 1.11.1.6
   2 H(+) + 2 hydrogen peroxide + 2 superoxide + Cinnavalininate <-> 2 3-hydroxyanthranilate + 4 dioxygen  (intracellular)
   Genes: SFxv_4382